# Inositol phosphate metabolism - Lentilactobacillus buchneri NRRL B-30929
KEGG pathway lbh00562
Organism: Lentilactobacillus buchneri NRRL B-30929 (Prokaryotes > Bacteria > Bacilli > Lentilactobacillus)
Projected from a reference pathway through KEGG orthologs, so not all of it need apply to this organism.
Class: Metabolism > Carbohydrate metabolism

## Reactions
* 1D-myo-Inositol 3-phosphate => myo-Inositol. 1D-myo-Inositol 3-phosphate + H2O <=> myo-Inositol + Orthophosphate (R01187, EC 3.1.3.25). Catalysed by myo-inositol-1(or 4)-monophosphatase: Lbuc_0741.
* Inositol 1-phosphate => myo-Inositol. Inositol 1-phosphate + H2O <=> myo-Inositol + Orthophosphate (R01185, EC 3.1.3.25). Catalysed by myo-inositol-1(or 4)-monophosphatase: Lbuc_0741.
* Glycerone phosphate => D-Glyceraldehyde 3-phosphate. D-Glyceraldehyde 3-phosphate <=> Glycerone phosphate (R01015, EC 5.3.1.1). Catalysed by triosephosphate isomerase (TIM): Lbuc_1318.
* myo-Inositol 4-phosphate => myo-Inositol. myo-Inositol 4-phosphate + H2O <=> myo-Inositol + Orthophosphate (R01186, EC 3.1.3.25). Catalysed by myo-inositol-1(or 4)-monophosphatase: Lbuc_0741.
